# Biosynthesis of secondary metabolites - Drosophila arizonae (part 2 of 2)
KEGG pathway daz01110
Organism: Drosophila arizonae (Eukaryotes > Animals > Insects > Diptera)
Projected from a reference pathway through KEGG orthologs, so not all of it need apply to this organism.

Further reactions
Phosphatidylcholine <=> (9Z,12Z,15Z)-Octadecatrienoic acid. Phosphatidylcholine + H2O <=> 1-Acyl-sn-glycero-3-phosphocholine + (9Z,12Z,15Z)-Octadecatrienoic acid (R07859, EC 3.1.1.4). Catalysed by secretory phospholipase A2: GXIVsPLA2 (108612339), 108616052, sPLA2 (108617017), 108617018, GIIIspla2 (108617885), 108618294; calcium-independent phospholipase A2: iPLA2-VIA (108613870).
Phosphatidylethanolamine <=> 1,2-Diacyl-sn-glycerol. Phosphatidylethanolamine + H2O <=> 1,2-Diacyl-sn-glycerol + Ethanolamine phosphate (R02052, EC 3.1.4.62). Catalysed by ceramide phosphoethanolamine synthase / phosphatidylethanolamine phospholipase C: SMSr (108613579).
Phosphatidylethanolamine <=> 1,2-Diacyl-sn-glycerol. CDP-ethanolamine + 1,2-Diacyl-sn-glycerol <=> CMP + Phosphatidylethanolamine (R02057, EC 2.7.8.1). Catalysed by ethanolaminephosphotransferase: 108609832, 108610048; choline/ethanolamine phosphotransferase: bbc (108615613).
ADP <=> ATP. ATP + NDP <=> ADP + Nucleoside triphosphate (R00331, EC 2.7.4.6). Catalysed by nucleoside-diphosphate kinase: 108619264, nmdyn-D6 (108620628), awd (108620866).
L-Glutamate 5-semialdehyde <=> L-Glutamyl 5-phosphate. L-Glutamate 5-semialdehyde + Orthophosphate + NADP+ <=> L-Glutamyl 5-phosphate + NADPH + H+ (R03313, EC 1.2.1.41). Catalysed by delta-1-pyrroline-5-carboxylate synthetase: P5CS.
L-Ornithine <=> Putrescine. L-Ornithine <=> Putrescine + CO2 (R00670, EC 4.1.1.17). Catalysed by ornithine decarboxylase: 108616251.
S-Adenosylmethioninamine + Putrescine <=> Spermidine. S-Adenosylmethioninamine + Putrescine <=> 5'-Methylthioadenosine + Spermidine (R01920, EC 2.5.1.16). Catalysed by spermidine synthase: SpdS (108608940).
sn-Glycerol 3-phosphate <=> Glycerone phosphate. sn-Glycerol 3-phosphate + NAD+ <=> Glycerone phosphate + NADH + H+ (R00842, EC 1.1.1.8). Catalysed by glycerol-3-phosphate dehydrogenase (NAD+): Gpdh1 (108611780), Gpdh2 (108615077).
sn-Glycerol 3-phosphate <=> Glycerone phosphate. sn-Glycerol 3-phosphate + FAD <=> Glycerone phosphate + FADH2 (R00848, EC 1.1.5.3). Catalysed by glycerol-3-phosphate dehydrogenase: Gpo3 (108611899), Gpo2 (108615859), Gpo1 (108615983).
sn-Glycerol 3-phosphate <=> 1-Acyl-sn-glycerol 3-phosphate. sn-Glycerol 3-phosphate + Acyl-CoA <=> 1-Acyl-sn-glycerol 3-phosphate + CoA (R00851, EC 2.3.1.15). Catalysed by glycerol-3-phosphate O-acyltransferase 1/2: mino (108611056); glycerol-3-phosphate O-acyltransferase 3/4: Gpat4 (108617349).
D-Ribulose 5-phosphate <=> D-Xylulose 5-phosphate (R01529, EC 5.1.3.1). Catalysed by ribulose-phosphate 3-epimerase: Rpe (108615963).
4-Hydroxy-3-polyprenylbenzoate <=> 3,4-Dihydroxy-5-polyprenylbenzoate. 4-Hydroxy-3-polyprenylbenzoate + 2 Reduced [2Fe-2S] ferredoxin + Oxygen + 2 H+ <=> 3,4-Dihydroxy-5-polyprenylbenzoate + 2 Oxidized [2Fe-2S] ferredoxin + H2O (R08770, EC 1.14.15.45). Catalysed by 4-hydroxy-3-polyprenylbenzoate 5-hydroxylase / 2-methoxy-6-polyprenylphenol 4-hydroxylase: Coq6 (108611331).
3,4-Dihydroxy-5-polyprenylbenzoate <=> 3-Methoxy-4-hydroxy-5-polyprenylbenzoate. 3,4-Dihydroxy-5-polyprenylbenzoate + S-Adenosyl-L-methionine <=> 3-Methoxy-4-hydroxy-5-polyprenylbenzoate + S-Adenosyl-L-homocysteine (R08771, EC 2.1.1.114). Catalysed by polyprenyldihydroxybenzoate methyltransferase / 3-demethylubiquinol 3-O-methyltransferase: Coq3 (108612023).
3-Methoxy-4-hydroxy-5-polyprenylbenzoate <=> 2-Polyprenyl-6-methoxyphenol. 3-Methoxy-4-hydroxy-5-polyprenylbenzoate <=> 2-Polyprenyl-6-methoxyphenol + CO2 (R08772, EC 4.1.1.130). Catalysed by 4-hydroxy-3-methoxy-5-polyprenylbenzoate decarboxylase: Coq4 (108613865).
2-Polyprenyl-6-methoxyphenol <=> 2-Polyprenyl-6-methoxy-1,4-benzoquinone. 2-Polyprenyl-6-methoxyphenol + Oxygen <=> 2-Polyprenyl-6-methoxy-1,4-benzoquinone + H2O (R08773, EC 1.14.13.-). Catalysed by 4-hydroxy-3-polyprenylbenzoate 5-hydroxylase / 2-methoxy-6-polyprenylphenol 4-hydroxylase: Coq6.
2-Polyprenyl-6-methoxy-1,4-benzoquinone <=> 2-Polyprenyl-3-methyl-6-methoxy-1,4-benzoquinone. 2-Polyprenyl-6-methoxy-1,4-benzoquinone + S-Adenosyl-L-methionine <=> 2-Polyprenyl-3-methyl-6-methoxy-1,4-benzoquinone + S-Adenosyl-L-homocysteine (R08774). Catalysed by 2-methoxy-6-polyprenyl-1,4-benzoquinol methylase: Coq5.
2-Polyprenyl-3-methyl-6-methoxy-1,4-benzoquinone <=> 2-Polyprenyl-3-methyl-5-hydroxy-6-methoxy-1,4-benzoquinone. 2-Polyprenyl-3-methyl-6-methoxy-1,4-benzoquinone + Reduced acceptor + Oxygen <=> 2-Polyprenyl-3-methyl-5-hydroxy-6-methoxy-1,4-benzoquinone + Acceptor + H2O (R08775, EC 1.14.13.-). Catalysed by 3-demethoxyubiquinol 3-hydroxylase: Coq7.
2-Polyprenyl-3-methyl-5-hydroxy-6-methoxy-1,4-benzoquinone <=> Ubiquinone. 2-Polyprenyl-3-methyl-5-hydroxy-6-methoxy-1,4-benzoquinone + S-Adenosyl-L-methionine <=> Ubiquinone + S-Adenosyl-L-homocysteine (R08781, EC 2.1.1.64). Catalysed by polyprenyldihydroxybenzoate methyltransferase / 3-demethylubiquinol 3-O-methyltransferase: Coq3.
2-Polyprenyl-3-methyl-6-methoxy-1,4-benzoquinone <=> 2-Polyprenyl-3-methyl-5-hydroxy-6-methoxy-1,4-benzoquinone. 2-Polyprenyl-3-methyl-6-methoxy-1,4-benzoquinone + NADH + Oxygen <=> 2-Polyprenyl-3-methyl-5-hydroxy-6-methoxy-1,4-benzoquinone + NAD+ + H2O (R13408, EC 1.14.13.253). Catalysed by 3-demethoxyubiquinone 3-hydroxylase (NADH): Coq7.
D-Fructose 6-phosphate <=> D-Fructose 1,6-bisphosphate. ATP + D-Fructose 6-phosphate <=> ADP + D-Fructose 1,6-bisphosphate (R00756, EC 2.7.1.11). Catalysed by 6-phosphofructokinase 1: Pfk (108615857).
D-Fructose 1,6-bisphosphate <=> Glycerone phosphate + D-Glyceraldehyde 3-phosphate (R01068, EC 4.1.2.13). Catalysed by fructose-bisphosphate aldolase, class I: Ald2 (108608963).
D-Glyceraldehyde 3-phosphate <=> Glycerone phosphate (R01015, EC 5.3.1.1). Catalysed by triosephosphate isomerase (TIM): Tpi (108619535).
D-Glyceraldehyde 3-phosphate <=> 3-Phospho-D-glyceroyl phosphate. D-Glyceraldehyde 3-phosphate + Orthophosphate + NAD+ <=> 3-Phospho-D-glyceroyl phosphate + NADH + H+ (R01061, EC 1.2.1.12). Catalysed by glyceraldehyde 3-phosphate dehydrogenase (phosphorylating): 108616620, 108617512.
D-Glyceraldehyde 3-phosphate + D-Fructose 6-phosphate <=> D-Erythrose 4-phosphate + D-Xylulose 5-phosphate. D-Fructose 6-phosphate + D-Glyceraldehyde 3-phosphate <=> D-Erythrose 4-phosphate + D-Xylulose 5-phosphate (R01067, EC 2.2.1.1). Catalysed by transketolase: 108621688.
D-Glyceraldehyde 3-phosphate + Sedoheptulose 7-phosphate <=> D-Xylulose 5-phosphate + D-Ribose 5-phosphate. Sedoheptulose 7-phosphate + D-Glyceraldehyde 3-phosphate <=> D-Ribose 5-phosphate + D-Xylulose 5-phosphate (R01641, EC 2.2.1.1). Catalysed by transketolase: 108621688.
D-Ribose 5-phosphate <=> 5-Phospho-alpha-D-ribose 1-diphosphate. ATP + D-Ribose 5-phosphate <=> AMP + 5-Phospho-alpha-D-ribose 1-diphosphate (R01049, EC 2.7.6.1). Catalysed by ribose-phosphate pyrophosphokinase: Prps (108613151).
D-Ribose 5-phosphate <=> D-Ribulose 5-phosphate (R01056, EC 5.3.1.6). Catalysed by ribose 5-phosphate isomerase A: Rpi (108616468).
D-Glyceraldehyde 3-phosphate + Sedoheptulose 7-phosphate <=> D-Erythrose 4-phosphate + D-Fructose 6-phosphate. Sedoheptulose 7-phosphate + D-Glyceraldehyde 3-phosphate <=> D-Erythrose 4-phosphate + D-Fructose 6-phosphate (R08575, EC 2.2.1.2). Catalysed by transaldolase: Taldo (108617511), 108621078.
D-Fructose 6-phosphate <=> D-Fructose 1,6-bisphosphate. D-Fructose 1,6-bisphosphate + H2O <=> D-Fructose 6-phosphate + Orthophosphate (R00762, EC 3.1.3.11). Catalysed by fructose-1,6-bisphosphatase I: fbp (108611227).
2-Oxoadipate <=> Glutaryl-CoA. 2-Oxoadipate + CoA + NAD+ <=> Glutaryl-CoA + CO2 + NADH + H+ (R01933, EC 1.2.1.-). Catalysed by dihydrolipoyl dehydrogenase: 108614286; 2-oxoglutarate dehydrogenase E2 component (dihydrolipoamide succinyltransferase): 108616331, 108616342; 2-oxoadipate dehydrogenase E1 component: 108621342.
Glutaryl-CoA <=> Crotonoyl-CoA. Glutaryl-CoA + Electron-transferring flavoprotein <=> Crotonoyl-CoA + Reduced electron-transferring flavoprotein + CO2 (R02488, EC 1.3.8.6). Catalysed by glutaryl-CoA dehydrogenase: 108611400.
L-2-Aminoadipate 6-semialdehyde <=> N6-(L-1,3-Dicarboxypropyl)-L-lysine. N6-(L-1,3-Dicarboxypropyl)-L-lysine + NAD+ + H2O <=> L-Glutamate + L-2-Aminoadipate 6-semialdehyde + NADH + H+ (R02313, EC 1.5.1.9). Catalysed by alpha-aminoadipic semialdehyde synthase: LKRSDH (108609826).
N6-(L-1,3-Dicarboxypropyl)-L-lysine <=> L-Lysine. N6-(L-1,3-Dicarboxypropyl)-L-lysine + NADP+ + H2O <=> L-Lysine + 2-Oxoglutarate + NADPH + H+ (R00716, EC 1.5.1.8). Catalysed by alpha-aminoadipic semialdehyde synthase: LKRSDH.
Cephalosporin C <=> (7R)-7-(5-Carboxy-5-oxopentanoyl)aminocephalosporinate. Cephalosporin C + H2O + Oxygen <=> (7R)-7-(5-Carboxy-5-oxopentanoyl)aminocephalosporinate + Ammonia + Hydrogen peroxide (R07400, EC 1.4.3.3). Catalysed by D-amino-acid oxidase: Daao2 (108610008).
S-Adenosyl-L-methionine <=> S-Adenosylmethioninamine. S-Adenosyl-L-methionine + H+ <=> S-Adenosylmethioninamine + CO2 (R00178, EC 4.1.1.50). Catalysed by S-adenosylmethionine decarboxylase: SamDC (108619262).
L-Arginine <=> Urea + L-Ornithine. L-Arginine + H2O <=> L-Ornithine + Urea (R00551, EC 3.5.3.1). Catalysed by arginase: arg (108618290).
L-Arginine <=> L-Citrulline. 2 L-Arginine + 4 Oxygen + 3 NADPH + 3 H+ <=> 2 Nitric oxide + 2 L-Citrulline + 3 NADP+ + 4 H2O (R00557, EC 1.14.13.39). Catalysed by nitric-oxide synthase, brain: Nos (108609612).
Isocitrate <=> 2-Oxoglutarate. Isocitrate + NAD+ <=> 2-Oxoglutarate + CO2 + NADH + H+ (R00709, EC 1.1.1.41). Catalysed by isocitrate dehydrogenase (NAD+): Idh3g (108608763), 108613269, 108614019, 108615070, 108616768, Idh3a (108619011), Idh3b (108620229).
Isocitrate <=> Oxalosuccinate. Isocitrate + NADP+ <=> Oxalosuccinate + NADPH + H+ (R01899, EC 1.1.1.42). Catalysed by isocitrate dehydrogenase: Idh (108613910).
Oxalosuccinate <=> 2-Oxoglutarate. Oxalosuccinate <=> 2-Oxoglutarate + CO2 (R00268, EC 1.1.1.42). Catalysed by isocitrate dehydrogenase: Idh.
(S)-Malate <=> Fumarate. (S)-Malate <=> Fumarate + H2O (R01082, EC 4.2.1.2). Catalysed by fumarate hydratase, class II: 108614122, 108614125, 108619696, Fum1 (108619698).
D-Glucose 1-phosphate <=> alpha-D-Glucose 6-phosphate (R00959, EC 5.4.2.2). Catalysed by phosphoglucomutase: Pgm1 (108614121).
alpha-D-Glucose 6-phosphate <=> beta-D-Glucose 6-phosphate (R02739, EC 5.1.3.15, 5.3.1.9). Catalysed by glucose-6-phosphate 1-epimerase: 108611102; glucose-6-phosphate isomerase: Pgi (108615332).
beta-D-Glucose 6-phosphate <=> D-Glucono-1,5-lactone 6-phosphate. beta-D-Glucose 6-phosphate + NADP+ <=> D-Glucono-1,5-lactone 6-phosphate + NADPH + H+ (R02736, EC 1.1.1.363, 1.1.1.49). Catalysed by glucose-6-phosphate 1-dehydrogenase: 108614760, Zw (108618842).
D-Glucono-1,5-lactone 6-phosphate <=> 6-Phospho-D-gluconate. D-Glucono-1,5-lactone 6-phosphate + H2O <=> 6-Phospho-D-gluconate (R02035, EC 3.1.1.31). Catalysed by 6-phosphogluconolactonase: Pgls (108618395).
6-Phospho-D-gluconate <=> D-Ribulose 5-phosphate. 6-Phospho-D-gluconate + NADP+ <=> D-Ribulose 5-phosphate + CO2 + NADPH + H+ (R01528, EC 1.1.1.44). Catalysed by 6-phosphogluconate dehydrogenase: Pgd (108618705).
6-Phospho-D-gluconate <=> D-Ribulose 5-phosphate. 6-Phospho-D-gluconate + NAD+ <=> D-Ribulose 5-phosphate + CO2 + NADH + H+ (R10221, EC 1.1.1.343). Catalysed by 6-phosphogluconate dehydrogenase: Pgd.
beta-D-Glucose 6-phosphate <=> D-Glucono-1,5-lactone 6-phosphate. beta-D-Glucose 6-phosphate + NAD+ <=> D-Glucono-1,5-lactone 6-phosphate + NADH + H+ (R10907, EC 1.1.1.363). Catalysed by glucose-6-phosphate 1-dehydrogenase: 108614760, Zw.
alpha-D-Glucose 6-phosphate <=> beta-D-Fructose 6-phosphate (R02740, EC 5.3.1.9). Catalysed by glucose-6-phosphate isomerase: Pgi.
alpha-D-Glucose 6-phosphate <=> D-Fructose 6-phosphate (R13199, EC 5.3.1.9). Catalysed by glucose-6-phosphate isomerase: Pgi.
D-Glucose 1-phosphate <=> D-Glucose 6-phosphate (R08639, EC 5.4.2.2). Catalysed by phosphoglucomutase: Pgm1.
D-Glucose 6-phosphate <=> D-Glucose. ATP + D-Glucose <=> ADP + D-Glucose 6-phosphate (R00299, EC 2.7.1.1). Catalysed by hexokinase: Hex-C (108615851), Hex-A (108618904), 108620838, 108621834, 108621835.
D-Glucose <=> D-Glucono-1,5-lactone. D-Glucose + Quinone <=> D-Glucono-1,5-lactone + Hydroquinone (R00305, EC 1.1.5.9). Catalysed by glucose 1-dehydrogenase (FAD, quinone): Gld (108621644).
D-Glucose 6-phosphate <=> D-Glucose. D-Glucose 6-phosphate + H2O <=> D-Glucose + Orthophosphate (R00303, EC 3.1.3.9). Catalysed by glucose-6-phosphatase: G6P (108609522).
D-Glucose 6-phosphate <=> D-Fructose 6-phosphate (R00771, EC 5.3.1.9). Catalysed by glucose-6-phosphate isomerase: Pgi.
D-Glucose 6-phosphate <=> 1D-myo-Inositol 3-phosphate (R07324, EC 5.5.1.4). Catalysed by myo-inositol-1-phosphate synthase: Inos (108617035).
1D-myo-Inositol 3-phosphate <=> myo-Inositol. 1D-myo-Inositol 3-phosphate + H2O <=> myo-Inositol + Orthophosphate (R01187, EC 3.1.3.25). Catalysed by myo-inositol-1(or 4)-monophosphatase: 108612559, 108612561, 108613103, 108613109.
Starch <=> D-Glucose 1-phosphate. Starch + Orthophosphate <=> Amylose + D-Glucose 1-phosphate (R02111, EC 2.4.1.1). Catalysed by glycogen phosphorylase: Glyp (108611111); glycogen debranching enzyme: 108616386.
Starch <=> Maltose + Dextrin. Starch <=> Dextrin + Maltose (R02112, EC 3.2.1.1). Catalysed by alpha-amylase: 108615849, Amyrel (108616978).
Maltodextrin <=> Maltose. Maltodextrin + H2O <=> Maltose (R11262, EC 3.2.1.1). Catalysed by alpha-amylase: 108615849, Amyrel.
alpha,alpha-Trehalose <=> D-Glucose. alpha,alpha-Trehalose + H2O <=> 2 D-Glucose (R00010, EC 3.2.1.28). Catalysed by alpha,alpha-trehalase: 108614928, Treh (108617163).
Succinate <=> Succinyl-CoA. GTP + Succinate + CoA <=> GDP + Orthophosphate + Succinyl-CoA (R00432, EC 6.2.1.4). Catalysed by succinyl-CoA synthetase alpha subunit: Scsalpha1 (108614104), Scsalpha2 (108619374); succinyl-CoA synthetase beta subunit: ScsbetaA (108608747), ScsbetaG (108613510).
Succinate <=> Succinyl-CoA. ITP + Succinate + CoA <=> IDP + Orthophosphate + Succinyl-CoA (R00727, EC 6.2.1.4). Catalysed by succinyl-CoA synthetase alpha subunit: Scsalpha1, Scsalpha2; succinyl-CoA synthetase beta subunit: ScsbetaA, ScsbetaG.
Succinate <=> Fumarate. Quinone + Succinate <=> Hydroquinone + Fumarate (R02164, EC 1.3.5.1). Catalysed by succinate dehydrogenase (ubiquinone) flavoprotein subunit: SdhA (108616144); succinate dehydrogenase (ubiquinone) iron-sulfur subunit: SdhB (108617140), SdhBL (108619426); succinate dehydrogenase (ubiquinone) cytochrome b560 subunit: SdhCL (108609218), SdhC (108621837); succinate dehydrogenase (ubiquinone) membrane anchor subunit: SdhD (108621084).
L-Threonine <=> Glycine. L-Threonine <=> Glycine + Acetaldehyde (R00751, EC 4.1.2.48). Catalysed by threonine aldolase: 108621099.
L-Threonine <=> 2-Oxobutanoate. L-Threonine <=> 2-Oxobutanoate + Ammonia (R00996, EC 4.3.1.19). Catalysed by threonine dehydratase: Srr.
Fe-coproporphyrin III <=> Coproporphyrin III. Fe-coproporphyrin III + 2 H+ <=> Coproporphyrin III + Fe2+ (R11329, EC 4.99.1.9). Catalysed by protoporphyrin/coproporphyrin ferrochelatase: FeCH.
Aminofructose 6-phosphate <=> Iminoerythrose 4-phosphate. Aminofructose 6-phosphate + D-Ribose 5-phosphate <=> Iminoerythrose 4-phosphate + Sedoheptulose 7-phosphate (R06590, EC 2.2.1.1). Catalysed by transketolase: 108621688.
AMP <=> ADP. ATP + AMP <=> 2 ADP (R00127, EC 2.7.4.3). Catalysed by adenylate kinase: 108614466, 108614467, Ak2 (108616085); adenylate kinase: Ak6 (108615252).
AMP <=> IMP. AMP + H2O <=> IMP + Ammonia (R00181, EC 3.5.4.6). Catalysed by AMP deaminase: AMPdeam (108619232).
IMP <=> 1-(5'-Phosphoribosyl)-5-formamido-4-imidazolecarboxamide. IMP + H2O <=> 1-(5'-Phosphoribosyl)-5-formamido-4-imidazolecarboxamide (R01127, EC 3.5.4.10). Catalysed by phosphoribosylaminoimidazolecarboxamide formyltransferase / IMP cyclohydrolase: 108621140.
IMP <=> Xanthosine 5'-phosphate. IMP + NAD+ + H2O <=> Xanthosine 5'-phosphate + NADH + H+ (R01130, EC 1.1.1.205). Catalysed by IMP dehydrogenase: ras (108618272).
Xanthosine 5'-phosphate <=> Xanthosine. Xanthosine 5'-phosphate + H2O <=> Xanthosine + Orthophosphate (R02719, EC 3.1.3.5). Catalysed by 5'-nucleotidase: 108615267, Nt5b (108619837); 5'-nucleotidase: 108615001, 108617087, 108620475.
Xanthosine <=> Xanthine. Xanthosine + Orthophosphate <=> Xanthine + alpha-D-Ribose 1-phosphate (R02297, EC 2.4.2.1). Catalysed by purine-nucleoside phosphorylase: 108612947, 108615763.
AMP <=> ADP. Nucleoside triphosphate + AMP <=> NDP + ADP (R00333, EC 2.7.4.10). Catalysed by nucleoside-triphosphate--adenylate kinase: Ak3 (108620460).
L-Asparagine <=> L-Aspartate. L-Asparagine + H2O <=> L-Aspartate + Ammonia (R00485, EC 3.5.1.1). Catalysed by L-asparaginase / beta-aspartyl-peptidase: 108611647, 108618166, 108619825.
Sulfate <=> Adenylyl sulfate. ATP + Sulfate <=> Diphosphate + Adenylyl sulfate (R00529, EC 2.7.7.4). Catalysed by 3'-phosphoadenosine 5'-phosphosulfate synthase: Papss (108613021).
L-Asparagine <=> L-Aspartate. ATP + L-Aspartate + L-Glutamine + H2O <=> AMP + Diphosphate + L-Asparagine + L-Glutamate (R00578, EC 6.3.5.4). Catalysed by asparagine synthase (glutamine-hydrolysing): 108613940.
N-Acetylornithine <=> L-Ornithine. N-Acetylornithine + H2O <=> Acetate + L-Ornithine (R00669, EC 3.5.1.14). Catalysed by aminoacylase: 108611518, 108621151, 108621152, 108621153.
(S)-Lactate <=> Pyruvate. (S)-Lactate + NAD+ <=> Pyruvate + NADH + H+ (R00703, EC 1.1.1.27). Catalysed by L-lactate dehydrogenase: Ldh (108613414), 108614998, 108620602.
Ethanol <=> Acetaldehyde. Ethanol + NADP+ <=> Acetaldehyde + NADPH + H+ (R00746, EC 1.1.1.2). Catalysed by alcohol dehydrogenase (NADP+): 108621143.
Ethanol <=> Acetaldehyde. Ethanol + NAD+ <=> Acetaldehyde + NADH + H+ (R00754, EC 1.1.1.1). Catalysed by alcohol dehydrogenase: 108611142, 108611143; S-(hydroxymethyl)glutathione dehydrogenase / alcohol dehydrogenase: Fdh (108610887).
5-Phosphoribosylamine <=> 5-Phospho-alpha-D-ribose 1-diphosphate. 5-Phosphoribosylamine + Diphosphate + L-Glutamate <=> L-Glutamine + 5-Phospho-alpha-D-ribose 1-diphosphate + H2O (R01072, EC 2.4.2.14). Catalysed by amidophosphoribosyltransferase: Prat2 (108614595), Prat (108621892).
Butanoyl-CoA <=> Crotonoyl-CoA. Butanoyl-CoA + FAD <=> FADH2 + Crotonoyl-CoA (R01175, EC 1.3.3.6, 1.3.8.1, 1.3.8.7). Catalysed by acyl-CoA oxidase: 108610308, Acox3, Acox57D-d, Acox57D-p, 108615535, ACOX1, 108618669; butyryl-CoA dehydrogenase: 108608621, Arc42 (108614461); acyl-CoA dehydrogenase: Mcad (108612852).
alpha-D-Glucose <=> beta-D-Glucose (R01602, EC 5.1.3.3). Catalysed by aldose 1-epimerase: 108613456, 108614127, 108614462, 108619258.
beta-D-Glucose <=> beta-D-Glucose 6-phosphate. ATP + beta-D-Glucose <=> ADP + beta-D-Glucose 6-phosphate (R01600, EC 2.7.1.1). Catalysed by hexokinase: Hex-C, Hex-A, 108620838, 108621834, 108621835.
beta-D-Glucose <=> beta-D-Glucose 6-phosphate. beta-D-Glucose + ADP <=> beta-D-Glucose 6-phosphate + AMP (R09086, EC 2.7.1.147). Catalysed by ADP-dependent glucokinase: 108613311.
alpha-D-Glucose <=> alpha-D-Glucose 6-phosphate. ATP + alpha-D-Glucose <=> ADP + alpha-D-Glucose 6-phosphate (R01786, EC 2.7.1.1). Catalysed by hexokinase: Hex-C, Hex-A, 108620838, 108621834, 108621835.
2-Hexaprenyl-3-methyl-5-hydroxy-6-methoxy-1,4-benzoquinone <=> Ubiquinone-6. 2-Hexaprenyl-3-methyl-5-hydroxy-6-methoxy-1,4-benzoquinone + S-Adenosyl-L-methionine <=> Ubiquinone-6 + S-Adenosyl-L-homocysteine (R02175, EC 2.1.1.64). Catalysed by polyprenyldihydroxybenzoate methyltransferase / 3-demethylubiquinol 3-O-methyltransferase: Coq3.
Bilirubin <=> Bilirubin beta-diglucuronide. 2 UDP-glucuronate + Bilirubin <=> 2 UDP + Bilirubin beta-diglucuronide (R02389, EC 2.4.1.17). Catalysed by glucuronosyltransferase: 108609450, 108609549, Ugt36D1 (108609671), Ugt36A1 (108610005), Ugt37D1 (108610833), Ugt307A1 (108610947), Ugt36F1 (108610960), Ugt301D1 (108611558), 108614249, Ugt305A1 (108614718), 108616208, Ugt49C1 (108616209), Ugt317A1 (108617206), 108620819, 108621622, Ugt49B2 (108621715).
Bilirubin beta-diglucuronide <=> D-Urobilinogen. Bilirubin beta-diglucuronide + 2 H2O + 3 Reduced acceptor <=> D-Urobilinogen + 2 D-Glucuronate + 3 Acceptor (R04979, EC 3.2.1.31). Catalysed by beta-glucuronidase: 108616970, 108616971.
Bilirubin <=> Biliverdin. Bilirubin + NAD+ <=> Biliverdin + NADH + H+ (R02391, EC 1.3.1.24). Catalysed by biliverdin reductase / flavin reductase: 108618551.
Bilirubin <=> Biliverdin. Bilirubin + NADP+ <=> Biliverdin + NADPH + H+ (R02393, EC 1.3.1.24). Catalysed by biliverdin reductase / flavin reductase: 108618551.
Long-chain acyl-CoA <=> Long-chain alcohol. Long-chain acyl-CoA + 2 NADPH + 2 H+ <=> Long-chain alcohol + 2 NADP+ + CoA (R10104, EC 1.2.1.84). Catalysed by alcohol-forming fatty acyl-CoA reductase: 108608591, wat (108609034), 108609059, 108612450, 108612712, 108612827, 108615058, 108615244, 108615245, 108615432, 108616424, 108617074, FarO (108619248), 108619695.
(S)-3-Hydroxybutanoyl-CoA <=> Crotonoyl-CoA. (S)-3-Hydroxybutanoyl-CoA <=> Crotonoyl-CoA + H2O (R03026, EC 4.2.1.17). Catalysed by enoyl-CoA hydratase: Echs1 (108616337); enoyl-CoA hydratase / long-chain 3-hydroxyacyl-CoA dehydrogenase: Mtpalpha (108610802).
(S)-2-Methylbutanoyl-CoA <=> 2-Methylbut-2-enoyl-CoA. (S)-2-Methylbutanoyl-CoA + Acceptor <=> 2-Methylbut-2-enoyl-CoA + Reduced acceptor (R03172, EC 1.3.8.1, 1.3.8.7). Catalysed by butyryl-CoA dehydrogenase: 108608621, Arc42; acyl-CoA dehydrogenase: Mcad.
Links (S)-2-Methylbutanoyl-CoA and CoA. (S)-2-Methylbutanoyl-CoA + Enzyme N6-(dihydrolipoyl)lysine <=> CoA + [Dihydrolipoyllysine-residue (2-methylpropanoyl)transferase] S-(2-methylbutanoyl)dihydrolipoyllysine (R03174, EC 2.3.1.168). Catalysed by 2-oxoisovalerate dehydrogenase E2 component (dihydrolipoyl transacylase): Dbct (108619132).
(2E,6E)-Farnesol <=> 2-trans,6-trans-Farnesal. (2E,6E)-Farnesol + NADP+ <=> 2-trans,6-trans-Farnesal + NADPH + H+ (R03264, EC 1.1.1.216). Catalysed by NADP+-dependent farnesol dehydrogenase: 108609983, 108615742, 108618236, 108618823, 108618824, 108619049, Antdh (108619645), 108620172.
5-Phosphoribosylamine <=> 5'-Phosphoribosylglycinamide. ATP + 5-Phosphoribosylamine + Glycine <=> ADP + Orthophosphate + 5'-Phosphoribosylglycinamide (R04144, EC 6.3.4.13). Catalysed by phosphoribosylamine--glycine ligase / phosphoribosylglycinamide formyltransferase / phosphoribosylformylglycinamidine cyclo-ligase: Gart (108611166).
5'-Phosphoribosylglycinamide <=> 5'-Phosphoribosyl-N-formylglycinamide. 10-Formyltetrahydrofolate + 5'-Phosphoribosylglycinamide <=> Tetrahydrofolate + 5'-Phosphoribosyl-N-formylglycinamide (R04325, EC 2.1.2.2). Catalysed by phosphoribosylamine--glycine ligase / phosphoribosylglycinamide formyltransferase / phosphoribosylformylglycinamidine cyclo-ligase: Gart.
5'-Phosphoribosyl-N-formylglycinamide <=> 2-(Formamido)-N1-(5'-phosphoribosyl)acetamidine. ATP + 5'-Phosphoribosyl-N-formylglycinamide + L-Glutamine + H2O <=> ADP + Orthophosphate + 2-(Formamido)-N1-(5'-phosphoribosyl)acetamidine + L-Glutamate (R04463, EC 6.3.5.3). Catalysed by phosphoribosylformylglycinamidine synthase: Pfas (108609953).
2-(Formamido)-N1-(5'-phosphoribosyl)acetamidine <=> Aminoimidazole ribotide. ATP + 2-(Formamido)-N1-(5'-phosphoribosyl)acetamidine <=> ADP + Orthophosphate + Aminoimidazole ribotide (R04208, EC 6.3.3.1). Catalysed by phosphoribosylamine--glycine ligase / phosphoribosylglycinamide formyltransferase / phosphoribosylformylglycinamidine cyclo-ligase: Gart.
1-(5-Phospho-D-ribosyl)-5-amino-4-imidazolecarboxylate <=> Aminoimidazole ribotide. 1-(5-Phospho-D-ribosyl)-5-amino-4-imidazolecarboxylate <=> Aminoimidazole ribotide + CO2 (R04209, EC 4.1.1.21). Catalysed by phosphoribosylaminoimidazole carboxylase / phosphoribosylaminoimidazole-succinocarboxamide synthase: Paics (108619905).
1-(5-Phospho-D-ribosyl)-5-amino-4-imidazolecarboxylate <=> 1-(5'-Phosphoribosyl)-5-amino-4-(N-succinocarboxamide)-imidazole. ATP + 1-(5-Phospho-D-ribosyl)-5-amino-4-imidazolecarboxylate + L-Aspartate <=> ADP + Orthophosphate + 1-(5'-Phosphoribosyl)-5-amino-4-(N-succinocarboxamide)-imidazole (R04591, EC 6.3.2.6). Catalysed by phosphoribosylaminoimidazole carboxylase / phosphoribosylaminoimidazole-succinocarboxamide synthase: Paics.
1-(5'-Phosphoribosyl)-5-amino-4-(N-succinocarboxamide)-imidazole <=> 1-(5'-Phosphoribosyl)-5-amino-4-imidazolecarboxamide. 1-(5'-Phosphoribosyl)-5-amino-4-(N-succinocarboxamide)-imidazole <=> Fumarate + 1-(5'-Phosphoribosyl)-5-amino-4-imidazolecarboxamide (R04559, EC 4.3.2.2). Catalysed by adenylosuccinate lyase: Adsl (108614124).
1-(5'-Phosphoribosyl)-5-amino-4-imidazolecarboxamide <=> 1-(5'-Phosphoribosyl)-5-formamido-4-imidazolecarboxamide. 10-Formyltetrahydrofolate + 1-(5'-Phosphoribosyl)-5-amino-4-imidazolecarboxamide <=> Tetrahydrofolate + 1-(5'-Phosphoribosyl)-5-formamido-4-imidazolecarboxamide (R04560, EC 2.1.2.3). Catalysed by phosphoribosylaminoimidazolecarboxamide formyltransferase / IMP cyclohydrolase: 108621140.
(2S,3S)-3-Hydroxy-2-methylbutanoyl-CoA <=> 2-Methylacetoacetyl-CoA. (2S,3S)-3-Hydroxy-2-methylbutanoyl-CoA + NAD+ <=> 2-Methylacetoacetyl-CoA + NADH + H+ (R04203, EC 1.1.1.178, 1.1.1.35). Catalysed by 3-hydroxyacyl-CoA dehydrogenase / 3-hydroxy-2-methylbutyryl-CoA dehydrogenase: scu (108619639).
(2S,3S)-3-Hydroxy-2-methylbutanoyl-CoA <=> 2-Methylbut-2-enoyl-CoA. (2S,3S)-3-Hydroxy-2-methylbutanoyl-CoA <=> 2-Methylbut-2-enoyl-CoA + H2O (R04204, EC 4.2.1.17). Catalysed by enoyl-CoA hydratase: Echs1; enoyl-CoA hydratase / long-chain 3-hydroxyacyl-CoA dehydrogenase: Mtpalpha.
1,7-Dimethylxanthine <=> 1,7-Dimethyluric acid. 1,7-Dimethylxanthine + Oxygen + H2O <=> 1,7-Dimethyluric acid + Hydrogen peroxide (R07977, EC 1.17.3.2). Catalysed by xanthine dehydrogenase/oxidase: ry (108616762), AOX2 (108620959).
alpha-D-Glucose <=> alpha-D-Glucose 6-phosphate. alpha-D-Glucose + ADP <=> alpha-D-Glucose 6-phosphate + AMP (R09085, EC 2.7.1.147). Catalysed by ADP-dependent glucokinase: 108613311.
Very-long-chain (3R)-3-hydroxyacyl-CoA <=> Very-long-chain 3-oxoacyl-CoA. Very-long-chain (3R)-3-hydroxyacyl-CoA + NADP+ <=> Very-long-chain 3-oxoacyl-CoA + NADPH + H+ (R10826, EC 1.1.1.330). Catalysed by 17beta-estradiol 17-dehydrogenase / very-long-chain 3-oxoacyl-CoA reductase: spidey (108618449).
Very-long-chain (3R)-3-hydroxyacyl-CoA <=> Very-long-chain trans-2,3-dehydroacyl-CoA. Very-long-chain (3R)-3-hydroxyacyl-CoA <=> Very-long-chain trans-2,3-dehydroacyl-CoA + H2O (R10827, EC 4.2.1.134). Catalysed by very-long-chain (3R)-3-hydroxyacyl-CoA dehydratase: Hacd2 (108610209), Hacd1 (108611759).
Very-long-chain trans-2,3-dehydroacyl-CoA <=> Very-long-chain acyl-CoA. Very-long-chain acyl-CoA + NADP+ <=> Very-long-chain trans-2,3-dehydroacyl-CoA + NADPH + H+ (R10828, EC 1.3.1.93). Catalysed by very-long-chain enoyl-CoA reductase: Sc2 (108613041).
UDP-glucose <=> D-Glucose 1-phosphate. UTP + D-Glucose 1-phosphate <=> Diphosphate + UDP-glucose (R00289, EC 2.7.7.9). Catalysed by UTP--glucose-1-phosphate uridylyltransferase: UGP (108612917).
UDP-glucose <=> Amylose. UDP-glucose + Amylose <=> UDP + Amylose (R00292, EC 2.4.1.11). Catalysed by glycogen synthase: GlyS (108608828); glycogenin: Gyg (108616207).
D-Fructose <=> D-Fructose 6-phosphate. ATP + D-Fructose <=> ADP + D-Fructose 6-phosphate (R00760, EC 2.7.1.1). Catalysed by hexokinase: Hex-C, Hex-A, 108620838, 108621834, 108621835.
Sucrose <=> D-Fructose. Sucrose + H2O <=> D-Fructose + D-Glucose (R00801, EC 3.2.1.20). Catalysed by alpha-glucosidase: 108610181, Mal-B1 (108610182), 108617131, Mal-A4 (108617434), Mal-A3 (108617444), Mal-A2 (108617553), 108620783.
UDP-glucose <=> alpha,alpha'-Trehalose 6-phosphate. UDP-glucose + alpha-D-Glucose 6-phosphate <=> UDP + alpha,alpha'-Trehalose 6-phosphate (R02737, EC 2.4.1.15). Catalysed by trehalose 6-phosphate synthase/phosphatase: Tps1 (108609641).
alpha,alpha'-Trehalose 6-phosphate <=> alpha,alpha-Trehalose. alpha,alpha'-Trehalose 6-phosphate + H2O <=> alpha,alpha-Trehalose + Orthophosphate (R02778, EC 3.1.3.12). Catalysed by trehalose 6-phosphate phosphatase: 108610368, 108610369; trehalose 6-phosphate synthase/phosphatase: Tps1.
(S)-3-Methyl-2-oxopentanoic acid + Enzyme N6-(lipoyl)lysine <=> [Dihydrolipoyllysine-residue (2-methylpropanoyl)transferase] S-(2-methylbutanoyl)dihydrolipoyllysine + CO2 (R04225, EC 1.2.4.4). Catalysed by 2-oxoisovalerate dehydrogenase E1 component subunit alpha: BckdhA (108613323); 2-oxoisovalerate dehydrogenase E1 component subunit beta: BckdhB (108610092).
Enzyme N6-(dihydrolipoyl)lysine + NAD+ <=> Enzyme N6-(lipoyl)lysine + NADH + H+ (R07618, EC 1.8.1.4). Catalysed by dihydrolipoyl dehydrogenase: 108614286.

Other genes on the map
108619261: putative inositol monophosphatase 3 [K15759; EC 3.1.3.7]

Modules complete in this genome
C10-C20 isoprenoid biosynthesis, non-plant eukaryotes (M00367)
C5 isoprenoid biosynthesis, mevalonate pathway (M00095)
Heme biosynthesis, animals and fungi, glycine => heme (M00868)
